One subsystem of AGORA2 Staphylococcus aureus subsp aureus CIG1165, a genome-scale metabolic model of Staphylococcus aureus subsp aureus CIG1165, version 2.01: 3 reactions and 1 gene.

- 4-Hydroxymethylsalicylate + 2 H+ + NADH + O2 → 4-Hydroxymethylcatechol + CO2 + H2O + NAD+ in the cytosol. salicylate,NADH:oxygen oxidoreductase (EC 1.14.13.1), encoded by DH41_RS05165.
- 2 H+ + m-Cresotic acid + NADH + O2 → 4-Methylcatechol + CO2 + H2O + NAD+ in the cytosol. salicylate,NADH:oxygen oxidoreductase (EC 1.14.13.1), encoded by DH41_RS05165.
- 3-Methylsalicylate + 2 H+ + NADH + O2 → 3-Methylcatechol + CO2 + H2O + NAD+ in the cytosol. salicylate,NADH:oxygen oxidoreductase (EC 1.14.13.1), encoded by DH41_RS05165.

Subsystem: Naphthalene degradation